One subsystem of The Consensus Genome-Scale Metabolic Model of Yeast (hongzhonglu/digital_cell_course), a genome-scale metabolic model of Saccharomyces cerevisiae S288C: 96 reactions and 12 genes.

reaction | equation | compartment | EC | gene rule | PMID
4PP-IP5 depyrophosphorylation to IP6 | 4-diphospho-1D-myo-inositol pentakisphosphate + H2O → H+ + myo-inositol hexakisphosphate + phosphate | cytoplasm | 2.7.4.21, 2.7.4.24, 3.6.1.52, 3.6.1.60 | VIP1 [YLR410W] or DDP1 [YOR163W] | 17412958
5-diphosphoinositol-1,2,3,4,6-pentakisphosphate diphosphohydrolase | 5-diphospho-1D-myo-inositol pentakisphosphate + H2O → H+ + myo-inositol hexakisphosphate + phosphate | cytoplasm | 3.6.1.52, 3.6.1.60 | DDP1 [YOR163W] | 10419486
5PP-IP5 pyrophosphorylation to 4,5-PP2-IP4 | 5-diphospho-1D-myo-inositol pentakisphosphate + 2 H+ + phosphate ⇌ 4,5-bis(diphospho)-1D-myo-inositol tetrakisphosphate + H2O | cytoplasm | 2.7.4.21, 2.7.4.24 | VIP1 [YLR410W] | 17412958
5PP-IP5 pyrophosphorylation to 5,6-PP2-IP4 | 5-diphospho-1D-myo-inositol pentakisphosphate + 2 H+ + phosphate ⇌ 5,6-bis(diphospho)-1D-myo-inositol tetrakisphosphate + H2O | cytoplasm | 2.7.4.21, 2.7.4.24 | VIP1 [YLR410W] | 17412958
diphosphoinositol-1,3,4,6-tetrakisphosphate diphosphohydrolase | 5,6-bis(diphospho)-1D-myo-inositol tetrakisphosphate + 3 H2O → 3 H+ + myo-inositol 1,3,4,5,6-pentakisphosphate + 3 phosphate | cytoplasm | 3.6.1.52, 3.6.1.60 | DDP1 [YOR163W] | 10419486
6PP-IP5 depyrophosphorylation to IP6 | 6-diphospho-1D-myo-inositol pentakisphosphate + H2O → H+ + myo-inositol hexakisphosphate + phosphate | cytoplasm | 2.7.4.21, 2.7.4.24, 3.6.1.52, 3.6.1.60 | VIP1 [YLR410W] or DDP1 [YOR163W] | 17412958
myo-inositol-1-phosphate synthase | D-glucose 6-phosphate → 1D-myo-inositol 1-phosphate | cytoplasm | 5.5.1.4 | INO1 [YJL153C] | -
myo-inositol 1-phosphatase | 1D-myo-inositol 1-phosphate + H2O → myo-inositol + phosphate | cytoplasm | 3.1.3.25 | INM2 [YDR287W] or INM1 [YHR046C] | 10844654
PI synthase (1-16:0, 2-16:1), ER membrane | CDP-diacylglycerol (1-16:0, 2-16:1) + myo-inositol → 2 H+ + CMP + 1-phosphatidyl-1D-myo-inositol (1-16:0, 2-16:1) | endoplasmic reticulum membrane | 2.7.8.11 | PIS1 [YPR113W] | 22345606
PI synthase (1-16:1, 2-16:1), ER membrane | CDP-diacylglycerol (1-16:1, 2-16:1) + myo-inositol → 2 H+ + CMP + 1-phosphatidyl-1D-myo-inositol (1-16:1, 2-16:1) | endoplasmic reticulum membrane | 2.7.8.11 | PIS1 [YPR113W] | 22345606
PI synthase (1-18:0, 2-16:1), ER membrane | CDP-diacylglycerol (1-18:0, 2-16:1) + myo-inositol → 2 H+ + CMP + 1-phosphatidyl-1D-myo-inositol (1-18:0, 2-16:1) | endoplasmic reticulum membrane | 2.7.8.11 | PIS1 [YPR113W] | 22345606
PI synthase (1-18:1, 2-16:1), ER membrane | CDP-diacylglycerol (1-18:1, 2-16:1) + myo-inositol → 2 H+ + CMP + 1-phosphatidyl-1D-myo-inositol (1-18:1, 2-16:1) | endoplasmic reticulum membrane | 2.7.8.11 | PIS1 [YPR113W] | 22345606
PI synthase (1-16:0, 2-18:1), ER membrane | CDP-diacylglycerol (1-16:0, 2-18:1) + myo-inositol → 2 H+ + CMP + 1-phosphatidyl-1D-myo-inositol (1-16:0, 2-18:1) | endoplasmic reticulum membrane | 2.7.8.11 | PIS1 [YPR113W] | 22345606
PI synthase (1-16:1, 2-18:1), ER membrane | CDP-diacylglycerol (1-16:1, 2-18:1) + myo-inositol → 2 H+ + CMP + 1-phosphatidyl-1D-myo-inositol (1-16:1, 2-18:1) | endoplasmic reticulum membrane | 2.7.8.11 | PIS1 [YPR113W] | 22345606
PI synthase (1-18:0, 2-18:1), ER membrane | CDP-diacylglycerol (1-18:0, 2-18:1) + myo-inositol → 2 H+ + CMP + 1-phosphatidyl-1D-myo-inositol (1-18:0, 2-18:1) | endoplasmic reticulum membrane | 2.7.8.11 | PIS1 [YPR113W] | 22345606
PI synthase (1-18:1, 2-18:1), ER membrane | CDP-diacylglycerol (1-18:1, 2-18:1) + myo-inositol → 2 H+ + CMP + 1-phosphatidyl-1D-myo-inositol (1-18:1, 2-18:1) | endoplasmic reticulum membrane | 2.7.8.11 | PIS1 [YPR113W] | 22345606
phosphatidylinositol 4-kinase (1-16:0, 2-16:1), cell envelope | H+ + ATP + 1-phosphatidyl-1D-myo-inositol (1-16:0, 2-16:1) → ADP + 1-phosphatidyl-1D-myo-inositol 4-phosphate (1-16:0, 2-16:1) | cell envelope | 2.7.1.67 | LSB6 [YJL100W] or STT4 [YLR305C] | 22345606
phosphatidylinositol 4-kinase (1-16:1, 2-16:1), cell envelope | H+ + ATP + 1-phosphatidyl-1D-myo-inositol (1-16:1, 2-16:1) → ADP + 1-phosphatidyl-1D-myo-inositol 4-phosphate (1-16:1, 2-16:1) | cell envelope | 2.7.1.67 | LSB6 [YJL100W] or STT4 [YLR305C] | 22345606
phosphatidylinositol 4-kinase (1-18:0, 2-16:1), cell envelope | H+ + ATP + 1-phosphatidyl-1D-myo-inositol (1-18:0, 2-16:1) → ADP + 1-phosphatidyl-1D-myo-inositol 4-phosphate (1-18:0, 2-16:1) | cell envelope | 2.7.1.67 | LSB6 [YJL100W] or STT4 [YLR305C] | 22345606
phosphatidylinositol 4-kinase (1-18:1, 2-16:1), cell envelope | H+ + ATP + 1-phosphatidyl-1D-myo-inositol (1-18:1, 2-16:1) → ADP + 1-phosphatidyl-1D-myo-inositol 4-phosphate (1-18:1, 2-16:1) | cell envelope | 2.7.1.67 | LSB6 [YJL100W] or STT4 [YLR305C] | 22345606
phosphatidylinositol 4-kinase (1-16:0, 2-18:1), cell envelope | H+ + ATP + 1-phosphatidyl-1D-myo-inositol (1-16:0, 2-18:1) → ADP + 1-phosphatidyl-1D-myo-inositol 4-phosphate (1-16:0, 2-18:1) | cell envelope | 2.7.1.67 | LSB6 [YJL100W] or STT4 [YLR305C] | 22345606
phosphatidylinositol 4-kinase (1-16:1, 2-18:1), cell envelope | H+ + ATP + 1-phosphatidyl-1D-myo-inositol (1-16:1, 2-18:1) → ADP + 1-phosphatidyl-1D-myo-inositol 4-phosphate (1-16:1, 2-18:1) | cell envelope | 2.7.1.67 | LSB6 [YJL100W] or STT4 [YLR305C] | 22345606
phosphatidylinositol 4-kinase (1-18:0, 2-18:1), cell envelope | H+ + ATP + 1-phosphatidyl-1D-myo-inositol (1-18:0, 2-18:1) → ADP + 1-phosphatidyl-1D-myo-inositol 4-phosphate (1-18:0, 2-18:1) | cell envelope | 2.7.1.67 | LSB6 [YJL100W] or STT4 [YLR305C] | 22345606
phosphatidylinositol 4-kinase (1-18:1, 2-18:1), cell envelope | H+ + ATP + 1-phosphatidyl-1D-myo-inositol (1-18:1, 2-18:1) → ADP + 1-phosphatidyl-1D-myo-inositol 4-phosphate (1-18:1, 2-18:1) | cell envelope | 2.7.1.67 | LSB6 [YJL100W] or STT4 [YLR305C] | 22345606
phosphatidylinositol 4-kinase (1-16:0, 2-16:1), vacuolar membrane | H+ + 1-phosphatidyl-1D-myo-inositol (1-16:0, 2-16:1) + ATP → ADP + 1-phosphatidyl-1D-myo-inositol 4-phosphate (1-16:0, 2-16:1) | vacuolar membrane | 2.7.1.67 | LSB6 [YJL100W] | 22345606
phosphatidylinositol 4-kinase (1-16:1, 2-16:1), vacuolar membrane | H+ + ATP + 1-phosphatidyl-1D-myo-inositol (1-16:1, 2-16:1) → ADP + 1-phosphatidyl-1D-myo-inositol 4-phosphate (1-16:1, 2-16:1) | vacuolar membrane | 2.7.1.67 | LSB6 [YJL100W] | 22345606
phosphatidylinositol 4-kinase (1-18:0, 2-16:1), vacuolar membrane | H+ + ATP + 1-phosphatidyl-1D-myo-inositol (1-18:0, 2-16:1) → ADP + 1-phosphatidyl-1D-myo-inositol 4-phosphate (1-18:0, 2-16:1) | vacuolar membrane | 2.7.1.67 | LSB6 [YJL100W] | 22345606
phosphatidylinositol 4-kinase (1-18:1, 2-16:1), vacuolar membrane | H+ + ATP + 1-phosphatidyl-1D-myo-inositol (1-18:1, 2-16:1) → ADP + 1-phosphatidyl-1D-myo-inositol 4-phosphate (1-18:1, 2-16:1) | vacuolar membrane | 2.7.1.67 | LSB6 [YJL100W] | 22345606
phosphatidylinositol 4-kinase (1-16:0, 2-18:1), vacuolar membrane | H+ + ATP + 1-phosphatidyl-1D-myo-inositol (1-16:0, 2-18:1) → ADP + 1-phosphatidyl-1D-myo-inositol 4-phosphate (1-16:0, 2-18:1) | vacuolar membrane | 2.7.1.67 | LSB6 [YJL100W] | 22345606
phosphatidylinositol 4-kinase (1-16:1, 2-18:1), vacuolar membrane | H+ + ATP + 1-phosphatidyl-1D-myo-inositol (1-16:1, 2-18:1) → ADP + 1-phosphatidyl-1D-myo-inositol 4-phosphate (1-16:1, 2-18:1) | vacuolar membrane | 2.7.1.67 | LSB6 [YJL100W] | 22345606
phosphatidylinositol 4-kinase (1-18:0, 2-18:1), vacuolar membrane | H+ + ATP + 1-phosphatidyl-1D-myo-inositol (1-18:0, 2-18:1) → ADP + 1-phosphatidyl-1D-myo-inositol 4-phosphate (1-18:0, 2-18:1) | vacuolar membrane | 2.7.1.67 | LSB6 [YJL100W] | 22345606
phosphatidylinositol 4-kinase (1-18:1, 2-18:1), vacuolar membrane | H+ + ATP + 1-phosphatidyl-1D-myo-inositol (1-18:1, 2-18:1) → ADP + 1-phosphatidyl-1D-myo-inositol 4-phosphate (1-18:1, 2-18:1) | vacuolar membrane | 2.7.1.67 | LSB6 [YJL100W] | 22345606
phosphatidylinositol 4-kinase (1-16:0, 2-16:1), nucleus | ATP + H+ + 1-phosphatidyl-1D-myo-inositol (1-16:0, 2-16:1) → ADP + 1-phosphatidyl-1D-myo-inositol 4-phosphate (1-16:0, 2-16:1) | nucleus | 2.7.1.67 | PIK1 [YNL267W] | 22345606
phosphatidylinositol 4-kinase (1-16:1, 2-16:1), nucleus | ATP + H+ + 1-phosphatidyl-1D-myo-inositol (1-16:1, 2-16:1) → ADP + 1-phosphatidyl-1D-myo-inositol 4-phosphate (1-16:1, 2-16:1) | nucleus | 2.7.1.67 | PIK1 [YNL267W] | 22345606
phosphatidylinositol 4-kinase (1-18:0, 2-16:1), nucleus | ATP + H+ + 1-phosphatidyl-1D-myo-inositol (1-18:0, 2-16:1) → ADP + 1-phosphatidyl-1D-myo-inositol 4-phosphate (1-18:0, 2-16:1) | nucleus | 2.7.1.67 | PIK1 [YNL267W] | 22345606
phosphatidylinositol 4-kinase (1-18:1, 2-16:1), nucleus | ATP + H+ + 1-phosphatidyl-1D-myo-inositol (1-18:1, 2-16:1) → ADP + 1-phosphatidyl-1D-myo-inositol 4-phosphate (1-18:1, 2-16:1) | nucleus | 2.7.1.67 | PIK1 [YNL267W] | 22345606
phosphatidylinositol 4-kinase (1-16:0, 2-18:1), nucleus | ATP + H+ + 1-phosphatidyl-1D-myo-inositol (1-16:0, 2-18:1) → ADP + 1-phosphatidyl-1D-myo-inositol 4-phosphate (1-16:0, 2-18:1) | nucleus | 2.7.1.67 | PIK1 [YNL267W] | 22345606
phosphatidylinositol 4-kinase (1-16:1, 2-18:1), nucleus | ATP + H+ + 1-phosphatidyl-1D-myo-inositol (1-16:1, 2-18:1) → ADP + 1-phosphatidyl-1D-myo-inositol 4-phosphate (1-16:1, 2-18:1) | nucleus | 2.7.1.67 | PIK1 [YNL267W] | 22345606
phosphatidylinositol 4-kinase (1-18:0, 2-18:1), nucleus | ATP + H+ + 1-phosphatidyl-1D-myo-inositol (1-18:0, 2-18:1) → ADP + 1-phosphatidyl-1D-myo-inositol 4-phosphate (1-18:0, 2-18:1) | nucleus | 2.7.1.67 | PIK1 [YNL267W] | 22345606
phosphatidylinositol 4-kinase (1-18:1, 2-18:1), nucleus | ATP + H+ + 1-phosphatidyl-1D-myo-inositol (1-18:1, 2-18:1) → ADP + 1-phosphatidyl-1D-myo-inositol 4-phosphate (1-18:1, 2-18:1) | nucleus | 2.7.1.67 | PIK1 [YNL267W] | 22345606
PI 4,5-P2 phospholipase C (1-16:0, 2-16:1), cytoplasm | H2O + 1-phosphatidyl-1D-myo-inositol 4,5-bisphosphate (1-16:0, 2-16:1) → 6 H+ + diglyceride (1-16:0, 2-16:1) + 1D-myo-inositol 1,4,5-trisphosphate | cytoplasm | 3.1.4.11 | PLC1 [YPL268W] | 17382260
PI 4,5-P2 phospholipase C (1-16:1, 2-16:1), cytoplasm | H2O + 1-phosphatidyl-1D-myo-inositol 4,5-bisphosphate (1-16:1, 2-16:1) → 6 H+ + 1D-myo-inositol 1,4,5-trisphosphate + diglyceride (1-16:1, 2-16:1) | cytoplasm | 3.1.4.11 | PLC1 [YPL268W] | 17382260
PI 4,5-P2 phospholipase C (1-18:0, 2-16:1), cytoplasm | H2O + 1-phosphatidyl-1D-myo-inositol 4,5-bisphosphate (1-18:0, 2-16:1) → 6 H+ + 1D-myo-inositol 1,4,5-trisphosphate + diglyceride (1-18:0, 2-16:1) | cytoplasm | 3.1.4.11 | PLC1 [YPL268W] | 17382260
PI 4,5-P2 phospholipase C (1-18:1, 2-16:1), cytoplasm | H2O + 1-phosphatidyl-1D-myo-inositol 4,5-bisphosphate (1-18:1, 2-16:1) → 6 H+ + 1D-myo-inositol 1,4,5-trisphosphate + diglyceride (1-18:1, 2-16:1) | cytoplasm | 3.1.4.11 | PLC1 [YPL268W] | 17382260
PI 4,5-P2 phospholipase C (1-16:0, 2-18:1), cytoplasm | H2O + 1-phosphatidyl-1D-myo-inositol 4,5-bisphosphate (1-16:0, 2-18:1) → 6 H+ + 1D-myo-inositol 1,4,5-trisphosphate + diglyceride (1-16:0, 2-18:1) | cytoplasm | 3.1.4.11 | PLC1 [YPL268W] | 17382260
PI 4,5-P2 phospholipase C (1-16:1, 2-18:1), cytoplasm | H2O + 1-phosphatidyl-1D-myo-inositol 4,5-bisphosphate (1-16:1, 2-18:1) → 6 H+ + 1D-myo-inositol 1,4,5-trisphosphate + diglyceride (1-16:1, 2-18:1) | cytoplasm | 3.1.4.11 | PLC1 [YPL268W] | 17382260
PI 4,5-P2 phospholipase C (1-18:0, 2-18:1), cytoplasm | H2O + 1-phosphatidyl-1D-myo-inositol 4,5-bisphosphate (1-18:0, 2-18:1) → 6 H+ + 1D-myo-inositol 1,4,5-trisphosphate + diglyceride (1-18:0, 2-18:1) | cytoplasm | 3.1.4.11 | PLC1 [YPL268W] | 17382260
PI 4,5-P2 phospholipase C (1-18:1, 2-18:1), cytoplasm | H2O + 1-phosphatidyl-1D-myo-inositol 4,5-bisphosphate (1-18:1, 2-18:1) → 6 H+ + 1D-myo-inositol 1,4,5-trisphosphate + diglyceride (1-18:1, 2-18:1) | cytoplasm | 3.1.4.11 | PLC1 [YPL268W] | 17382260
PI 4,5-P2 phospholipase C (1-16:0, 2-16:1), nucleus | H2O + 1-phosphatidyl-1D-myo-inositol 4,5-bisphosphate (1-16:0, 2-16:1) → 1D-myo-inositol 1,4,5-trisphosphate + 6 H+ + diglyceride (1-16:0, 2-16:1) | nucleus | 3.1.4.11 | PLC1 [YPL268W] | 17382260
PI 4,5-P2 phospholipase C (1-16:1, 2-16:1), nucleus | H2O + 1-phosphatidyl-1D-myo-inositol 4,5-bisphosphate (1-16:1, 2-16:1) → 1D-myo-inositol 1,4,5-trisphosphate + 6 H+ + diglyceride (1-16:1, 2-16:1) | nucleus | 3.1.4.11 | PLC1 [YPL268W] | 17382260
PI 4,5-P2 phospholipase C (1-18:0, 2-16:1), nucleus | H2O + 1-phosphatidyl-1D-myo-inositol 4,5-bisphosphate (1-18:0, 2-16:1) → 1D-myo-inositol 1,4,5-trisphosphate + 6 H+ + diglyceride (1-18:0, 2-16:1) | nucleus | 3.1.4.11 | PLC1 [YPL268W] | 17382260
PI 4,5-P2 phospholipase C (1-18:1, 2-16:1), nucleus | H2O + 1-phosphatidyl-1D-myo-inositol 4,5-bisphosphate (1-18:1, 2-16:1) → 1D-myo-inositol 1,4,5-trisphosphate + 6 H+ + diglyceride (1-18:1, 2-16:1) | nucleus | 3.1.4.11 | PLC1 [YPL268W] | 17382260
PI 4,5-P2 phospholipase C (1-16:0, 2-18:1), nucleus | H2O + 1-phosphatidyl-1D-myo-inositol 4,5-bisphosphate (1-16:0, 2-18:1) → 1D-myo-inositol 1,4,5-trisphosphate + 6 H+ + diglyceride (1-16:0, 2-18:1) | nucleus | 3.1.4.11 | PLC1 [YPL268W] | 17382260
PI 4,5-P2 phospholipase C (1-16:1, 2-18:1), nucleus | H2O + 1-phosphatidyl-1D-myo-inositol 4,5-bisphosphate (1-16:1, 2-18:1) → 1D-myo-inositol 1,4,5-trisphosphate + 6 H+ + diglyceride (1-16:1, 2-18:1) | nucleus | 3.1.4.11 | PLC1 [YPL268W] | 17382260
PI 4,5-P2 phospholipase C (1-18:0, 2-18:1), nucleus | H2O + 1-phosphatidyl-1D-myo-inositol 4,5-bisphosphate (1-18:0, 2-18:1) → 1D-myo-inositol 1,4,5-trisphosphate + 6 H+ + diglyceride (1-18:0, 2-18:1) | nucleus | 3.1.4.11 | PLC1 [YPL268W] | 17382260
PI 4,5-P2 phospholipase C (1-18:1, 2-18:1), nucleus | H2O + 1-phosphatidyl-1D-myo-inositol 4,5-bisphosphate (1-18:1, 2-18:1) → 1D-myo-inositol 1,4,5-trisphosphate + 6 H+ + diglyceride (1-18:1, 2-18:1) | nucleus | 3.1.4.11 | PLC1 [YPL268W] | 17382260
PI 3-P phosphatase (1-16:0, 2-16:1), ER membrane | H2O + 1-phosphatidyl-1D-myo-inositol 3-phosphate (1-16:0, 2-16:1) → 2 H+ + phosphate + 1-phosphatidyl-1D-myo-inositol (1-16:0, 2-16:1) | endoplasmic reticulum membrane | 3.1.3.- | SAC1 [YKL212W] | 22345606
PI 3-P phosphatase (1-16:1, 2-16:1), ER membrane | H2O + 1-phosphatidyl-1D-myo-inositol 3-phosphate (1-16:1, 2-16:1) → 2 H+ + phosphate + 1-phosphatidyl-1D-myo-inositol (1-16:1, 2-16:1) | endoplasmic reticulum membrane | 3.1.3.- | SAC1 [YKL212W] | 22345606
PI 3-P phosphatase (1-18:0, 2-16:1), ER membrane | H2O + 1-phosphatidyl-1D-myo-inositol 3-phosphate (1-18:0, 2-16:1) → 2 H+ + phosphate + 1-phosphatidyl-1D-myo-inositol (1-18:0, 2-16:1) | endoplasmic reticulum membrane | 3.1.3.- | SAC1 [YKL212W] | 22345606
PI 3-P phosphatase (1-18:1, 2-16:1), ER membrane | H2O + 1-phosphatidyl-1D-myo-inositol 3-phosphate (1-18:1, 2-16:1) → 2 H+ + phosphate + 1-phosphatidyl-1D-myo-inositol (1-18:1, 2-16:1) | endoplasmic reticulum membrane | 3.1.3.- | SAC1 [YKL212W] | 22345606
PI 3-P phosphatase (1-16:0, 2-18:1), ER membrane | H2O + 1-phosphatidyl-1D-myo-inositol 3-phosphate (1-16:0, 2-18:1) → 2 H+ + phosphate + 1-phosphatidyl-1D-myo-inositol (1-16:0, 2-18:1) | endoplasmic reticulum membrane | 3.1.3.- | SAC1 [YKL212W] | 22345606
PI 3-P phosphatase (1-16:1, 2-18:1), ER membrane | H2O + 1-phosphatidyl-1D-myo-inositol 3-phosphate (1-16:1, 2-18:1) → 2 H+ + phosphate + 1-phosphatidyl-1D-myo-inositol (1-16:1, 2-18:1) | endoplasmic reticulum membrane | 3.1.3.- | SAC1 [YKL212W] | 22345606
PI 3-P phosphatase (1-18:0, 2-18:1), ER membrane | H2O + 1-phosphatidyl-1D-myo-inositol 3-phosphate (1-18:0, 2-18:1) → 2 H+ + phosphate + 1-phosphatidyl-1D-myo-inositol (1-18:0, 2-18:1) | endoplasmic reticulum membrane | 3.1.3.- | SAC1 [YKL212W] | 22345606
PI 3-P phosphatase (1-18:1, 2-18:1), ER membrane | H2O + 1-phosphatidyl-1D-myo-inositol 3-phosphate (1-18:1, 2-18:1) → 2 H+ + phosphate + 1-phosphatidyl-1D-myo-inositol (1-18:1, 2-18:1) | endoplasmic reticulum membrane | 3.1.3.- | SAC1 [YKL212W] | 22345606
PI 3-P phosphatase (1-16:0, 2-16:1), Golgi membrane | H2O + 1-phosphatidyl-1D-myo-inositol 3-phosphate (1-16:0, 2-16:1) → phosphate + 2 H+ + 1-phosphatidyl-1D-myo-inositol (1-16:0, 2-16:1) | Golgi membrane | 3.1.3.- | SAC1 [YKL212W] | 22345606
phosphatidylinositol 4-kinase (1-16:0, 2-16:1), Golgi membrane | H+ + 1-phosphatidyl-1D-myo-inositol (1-16:0, 2-16:1) + ATP → ADP + 1-phosphatidyl-1D-myo-inositol 4-phosphate (1-16:0, 2-16:1) | Golgi membrane | 2.7.1.67 | FRQ1 [YDR373W] and PIK1 [YNL267W] | 22345606
PI 4-P phosphatase (1-16:0, 2-16:1), Golgi membrane | H2O + 1-phosphatidyl-1D-myo-inositol 4-phosphate (1-16:0, 2-16:1) → phosphate + 2 H+ + 1-phosphatidyl-1D-myo-inositol (1-16:0, 2-16:1) | Golgi membrane | 3.1.3.- | SAC1 [YKL212W] | 22345606
PI 3-P phosphatase (1-16:1, 2-16:1), Golgi membrane | H2O + 1-phosphatidyl-1D-myo-inositol 3-phosphate (1-16:1, 2-16:1) → phosphate + 2 H+ + 1-phosphatidyl-1D-myo-inositol (1-16:1, 2-16:1) | Golgi membrane | 3.1.3.- | SAC1 [YKL212W] | 22345606
phosphatidylinositol 4-kinase (1-16:1, 2-16:1), Golgi membrane | H+ + ATP + 1-phosphatidyl-1D-myo-inositol (1-16:1, 2-16:1) → ADP + 1-phosphatidyl-1D-myo-inositol 4-phosphate (1-16:1, 2-16:1) | Golgi membrane | 2.7.1.67 | FRQ1 [YDR373W] and PIK1 [YNL267W] | 22345606
PI 4-P phosphatase (1-16:1, 2-16:1), Golgi membrane | H2O + 1-phosphatidyl-1D-myo-inositol 4-phosphate (1-16:1, 2-16:1) → phosphate + 2 H+ + 1-phosphatidyl-1D-myo-inositol (1-16:1, 2-16:1) | Golgi membrane | 3.1.3.- | SAC1 [YKL212W] | 22345606
PI 3-P phosphatase (1-18:0, 2-16:1), Golgi membrane | H2O + 1-phosphatidyl-1D-myo-inositol 3-phosphate (1-18:0, 2-16:1) → phosphate + 2 H+ + 1-phosphatidyl-1D-myo-inositol (1-18:0, 2-16:1) | Golgi membrane | 3.1.3.- | SAC1 [YKL212W] | 22345606
phosphatidylinositol 4-kinase (1-18:0, 2-16:1), Golgi membrane | H+ + ATP + 1-phosphatidyl-1D-myo-inositol (1-18:0, 2-16:1) → ADP + 1-phosphatidyl-1D-myo-inositol 4-phosphate (1-18:0, 2-16:1) | Golgi membrane | 2.7.1.67 | FRQ1 [YDR373W] and PIK1 [YNL267W] | 22345606
PI 4-P phosphatase (1-18:0, 2-16:1), Golgi membrane | H2O + 1-phosphatidyl-1D-myo-inositol 4-phosphate (1-18:0, 2-16:1) → phosphate + 2 H+ + 1-phosphatidyl-1D-myo-inositol (1-18:0, 2-16:1) | Golgi membrane | 3.1.3.- | SAC1 [YKL212W] | 22345606
PI 3-P phosphatase (1-18:1, 2-16:1), Golgi membrane | H2O + 1-phosphatidyl-1D-myo-inositol 3-phosphate (1-18:1, 2-16:1) → phosphate + 2 H+ + 1-phosphatidyl-1D-myo-inositol (1-18:1, 2-16:1) | Golgi membrane | 3.1.3.- | SAC1 [YKL212W] | 22345606
phosphatidylinositol 4-kinase (1-18:1, 2-16:1), Golgi membrane | H+ + ATP + 1-phosphatidyl-1D-myo-inositol (1-18:1, 2-16:1) → ADP + 1-phosphatidyl-1D-myo-inositol 4-phosphate (1-18:1, 2-16:1) | Golgi membrane | 2.7.1.67 | FRQ1 [YDR373W] and PIK1 [YNL267W] | 22345606
PI 4-P phosphatase (1-18:1, 2-16:1), Golgi membrane | H2O + 1-phosphatidyl-1D-myo-inositol 4-phosphate (1-18:1, 2-16:1) → phosphate + 2 H+ + 1-phosphatidyl-1D-myo-inositol (1-18:1, 2-16:1) | Golgi membrane | 3.1.3.- | SAC1 [YKL212W] | 22345606
PI 3-P phosphatase (1-16:0, 2-18:1), Golgi membrane | H2O + 1-phosphatidyl-1D-myo-inositol 3-phosphate (1-16:0, 2-18:1) → phosphate + 2 H+ + 1-phosphatidyl-1D-myo-inositol (1-16:0, 2-18:1) | Golgi membrane | 3.1.3.- | SAC1 [YKL212W] | 22345606
phosphatidylinositol 4-kinase (1-16:0, 2-18:1), Golgi membrane | H+ + ATP + 1-phosphatidyl-1D-myo-inositol (1-16:0, 2-18:1) → ADP + 1-phosphatidyl-1D-myo-inositol 4-phosphate (1-16:0, 2-18:1) | Golgi membrane | 2.7.1.67 | FRQ1 [YDR373W] and PIK1 [YNL267W] | 22345606
PI 4-P phosphatase (1-16:0, 2-18:1), Golgi membrane | H2O + 1-phosphatidyl-1D-myo-inositol 4-phosphate (1-16:0, 2-18:1) → phosphate + 2 H+ + 1-phosphatidyl-1D-myo-inositol (1-16:0, 2-18:1) | Golgi membrane | 3.1.3.- | SAC1 [YKL212W] | 22345606
PI 3-P phosphatase (1-16:1, 2-18:1), Golgi membrane | H2O + 1-phosphatidyl-1D-myo-inositol 3-phosphate (1-16:1, 2-18:1) → phosphate + 2 H+ + 1-phosphatidyl-1D-myo-inositol (1-16:1, 2-18:1) | Golgi membrane | 3.1.3.- | SAC1 [YKL212W] | 22345606
phosphatidylinositol 4-kinase (1-16:1, 2-18:1), Golgi membrane | H+ + ATP + 1-phosphatidyl-1D-myo-inositol (1-16:1, 2-18:1) → ADP + 1-phosphatidyl-1D-myo-inositol 4-phosphate (1-16:1, 2-18:1) | Golgi membrane | 2.7.1.67 | FRQ1 [YDR373W] and PIK1 [YNL267W] | 22345606
PI 4-P phosphatase (1-16:1, 2-18:1), Golgi membrane | H2O + 1-phosphatidyl-1D-myo-inositol 4-phosphate (1-16:1, 2-18:1) → phosphate + 2 H+ + 1-phosphatidyl-1D-myo-inositol (1-16:1, 2-18:1) | Golgi membrane | 3.1.3.- | SAC1 [YKL212W] | 22345606
PI 3-P phosphatase (1-18:0, 2-18:1), Golgi membrane | H2O + 1-phosphatidyl-1D-myo-inositol 3-phosphate (1-18:0, 2-18:1) → phosphate + 2 H+ + 1-phosphatidyl-1D-myo-inositol (1-18:0, 2-18:1) | Golgi membrane | 3.1.3.- | SAC1 [YKL212W] | 22345606
phosphatidylinositol 4-kinase (1-18:0, 2-18:1), Golgi membrane | H+ + ATP + 1-phosphatidyl-1D-myo-inositol (1-18:0, 2-18:1) → ADP + 1-phosphatidyl-1D-myo-inositol 4-phosphate (1-18:0, 2-18:1) | Golgi membrane | 2.7.1.67 | FRQ1 [YDR373W] and PIK1 [YNL267W] | 22345606
PI 4-P phosphatase (1-18:0, 2-18:1), Golgi membrane | H2O + 1-phosphatidyl-1D-myo-inositol 4-phosphate (1-18:0, 2-18:1) → phosphate + 2 H+ + 1-phosphatidyl-1D-myo-inositol (1-18:0, 2-18:1) | Golgi membrane | 3.1.3.- | SAC1 [YKL212W] | 22345606
PI 3-P phosphatase (1-18:1, 2-18:1), Golgi membrane | H2O + 1-phosphatidyl-1D-myo-inositol 3-phosphate (1-18:1, 2-18:1) → phosphate + 2 H+ + 1-phosphatidyl-1D-myo-inositol (1-18:1, 2-18:1) | Golgi membrane | 3.1.3.- | SAC1 [YKL212W] | 22345606
phosphatidylinositol 4-kinase (1-18:1, 2-18:1), Golgi membrane | H+ + ATP + 1-phosphatidyl-1D-myo-inositol (1-18:1, 2-18:1) → ADP + 1-phosphatidyl-1D-myo-inositol 4-phosphate (1-18:1, 2-18:1) | Golgi membrane | 2.7.1.67 | FRQ1 [YDR373W] and PIK1 [YNL267W] | 22345606
PI 4-P phosphatase (1-18:1, 2-18:1), Golgi membrane | H2O + 1-phosphatidyl-1D-myo-inositol 4-phosphate (1-18:1, 2-18:1) → phosphate + 2 H+ + 1-phosphatidyl-1D-myo-inositol (1-18:1, 2-18:1) | Golgi membrane | 3.1.3.- | SAC1 [YKL212W] | 22345606
PI 4-P phosphatase (1-16:0, 2-16:1), ER membrane | H2O + 1-phosphatidyl-1D-myo-inositol 4-phosphate (1-16:0, 2-16:1) → 2 H+ + phosphate + 1-phosphatidyl-1D-myo-inositol (1-16:0, 2-16:1) | endoplasmic reticulum membrane | 3.1.3.- | SAC1 [YKL212W] | 22345606
PI 4-P phosphatase (1-16:1, 2-16:1), ER membrane | H2O + 1-phosphatidyl-1D-myo-inositol 4-phosphate (1-16:1, 2-16:1) → 2 H+ + phosphate + 1-phosphatidyl-1D-myo-inositol (1-16:1, 2-16:1) | endoplasmic reticulum membrane | 3.1.3.- | SAC1 [YKL212W] | 22345606
PI 4-P phosphatase (1-18:0, 2-16:1), ER membrane | H2O + 1-phosphatidyl-1D-myo-inositol 4-phosphate (1-18:0, 2-16:1) → 2 H+ + phosphate + 1-phosphatidyl-1D-myo-inositol (1-18:0, 2-16:1) | endoplasmic reticulum membrane | 3.1.3.- | SAC1 [YKL212W] | 22345606
PI 4-P phosphatase (1-18:1, 2-16:1), ER membrane | H2O + 1-phosphatidyl-1D-myo-inositol 4-phosphate (1-18:1, 2-16:1) → 2 H+ + phosphate + 1-phosphatidyl-1D-myo-inositol (1-18:1, 2-16:1) | endoplasmic reticulum membrane | 3.1.3.- | SAC1 [YKL212W] | 22345606
PI 4-P phosphatase (1-16:0, 2-18:1), ER membrane | H2O + 1-phosphatidyl-1D-myo-inositol 4-phosphate (1-16:0, 2-18:1) → 2 H+ + phosphate + 1-phosphatidyl-1D-myo-inositol (1-16:0, 2-18:1) | endoplasmic reticulum membrane | 3.1.3.- | SAC1 [YKL212W] | 22345606
PI 4-P phosphatase (1-16:1, 2-18:1), ER membrane | H2O + 1-phosphatidyl-1D-myo-inositol 4-phosphate (1-16:1, 2-18:1) → 2 H+ + phosphate + 1-phosphatidyl-1D-myo-inositol (1-16:1, 2-18:1) | endoplasmic reticulum membrane | 3.1.3.- | SAC1 [YKL212W] | 22345606
PI 4-P phosphatase (1-18:0, 2-18:1), ER membrane | H2O + 1-phosphatidyl-1D-myo-inositol 4-phosphate (1-18:0, 2-18:1) → 2 H+ + phosphate + 1-phosphatidyl-1D-myo-inositol (1-18:0, 2-18:1) | endoplasmic reticulum membrane | 3.1.3.- | SAC1 [YKL212W] | 22345606
PI 4-P phosphatase (1-18:1, 2-18:1), ER membrane | H2O + 1-phosphatidyl-1D-myo-inositol 4-phosphate (1-18:1, 2-18:1) → 2 H+ + phosphate + 1-phosphatidyl-1D-myo-inositol (1-18:1, 2-18:1) | endoplasmic reticulum membrane | 3.1.3.- | SAC1 [YKL212W] | 22345606

Subsystem: Inositol phosphate metabolism